One subsystem of Klebsiella pneumoniae MGH 78578 SEED model (ModelSEED/ProjectNotebooks), a genome-scale metabolic model of Klebsiella pneumoniae subsp. pneumoniae MGH 78578: 8 reactions and 12 genes.

reaction | equation | compartment | EC | gene rule | PMID
thiosulfate:cyanide sulfurtranserase | HCN + H2S2O3 ⇌ Sulfite + Thiocyanate | cytosol | 2.8.1.1 | peg.3834 | -
ATP:glycerol 3-phosphotransferase | ATP + Glycerol ⇌ ADP + Glycerol-3-phosphate | cytosol | 2.7.1.30 | peg.4051 | -
sn-Glycero-3-phosphoethanolamine glycerophosphohydrolase | H2O + Glycerophosphoethanolamine ⇌ Glycerol-3-phosphate + Aminoethanol | cytosol | 3.1.4.2 | (peg.2650) or (peg.3851) | -
sn-Glycerol-3-phosphate:NAD+ 2-oxidoreductase | NAD + Glycerol-3-phosphate ⇌ NADH + H+ + Glycerone-phosphate | cytosol | 1.1.1.8 | peg.3992 | -
sn-Glycerol-3-phosphate:(acceptor) 2-oxidoreductase | FAD + Glycerol-3-phosphate ⇌ Glycerone-phosphate + FADH2 | cytosol | 1.1.99.5 | (peg.2652 and peg.2653 and peg.2654) or (peg.3835) | -
sn-Glycerol-3-phosphate:NADP+ 2-oxidoreductase | NADP + Glycerol-3-phosphate ⇌ NADPH + H+ + Glycerone-phosphate | cytosol | 1.1.1.94 | peg.3992 | -
sn-Glycero-3-phosphocholine glycerophosphohydrolase | H2O + Glycerophosphocholine ⇌ Glycerol-3-phosphate + Choline | cytosol | 3.1.4.2 | (peg.2650) or (peg.3851) | -
Glycerol:NAD+ oxidoreductase | NAD + Glycerol ⇌ NADH + H+ + Glycerone | cytosol | 1.1.1.6 | (peg.3536) or (peg.4283) or (peg.640) | -

Genes: peg.3834, peg.4051, peg.2650, peg.3851, peg.3536, peg.4283, peg.640, peg.3992, peg.2652, peg.2653, peg.2654, peg.3835

Subsystem: Glycerol and Glycerol-3-phosphate Uptake and Utilization